1160721.0 (lanl/friendlyNets): Biotin metabolism
Organism: Ruminococcus bicirculans (ex Wegman et al. 2014)
5 reactions and 1 gene.
The model file names no subsystems; reactions are grouped by the subsystem or pathway that their identifiers have in BiGG, VMH, KEGG or MetaCyc, so a group may be only a fragment of its pathway.

1. Biotin:CoA ligase (AMP-forming) (rxn00792_c0), EC 6.2.1.11, 6.3.4.10, 6.3.4.11
   BIOT + ATP -> PPi + Biotinyl-5-AMP  (cytosol)
   Genes: CCO04294.1

2. Biotinyl-5'-AMP:apo-[carboxylase] ligase (AMP-forming) (rxn06864_c0), EC 6.3.4.10, 6.3.4.11, 6.3.4.15
   Biotinyl-5-AMP + Apo-[carboxylase] <-> AMP + H+ + Holo-[carboxylase]  (cytosol)
   Genes: CCO04294.1

3. pimelyl-[acyl-carrier protein] methyl ester hydrolase (rxn16573_c0), EC 3.1.1.85
   O-[S-(6-methoxycarbonylhexanoyl)pantetheine-4'-phosphoryl]-L-serine(1-) residue + H2O -> Methanol + 7-Hydroxy-7-oxoheptanoyl-[acyl-carrier protein]  (cytosol)

4. RXN-11484 (rxn21864_c0), EC 2.3.1.47
   L-Alanine + H+ + 7-Hydroxy-7-oxoheptanoyl-[acyl-carrier protein] -> CO2 + 8-Amino-7-oxononanoate + ACP  (cytosol)

5. S-Adenosyl-L-methionine:8-amino-7-oxononanoate aminotransferase (rxn02312_c0), EC 2.6.1.62
   8-Amino-7-oxononanoate + S-Adenosyl-L-methionine -> 7-8-Diaminononanoate + S-Adenosyl-4-methylthio-2-oxobutanoate  (cytosol)